Peptidoglycan biosynthesis in Veillonella seminalis
Subsystem of 1502943.3 (emmamglass/ProbioticsAndWomensHealth), a genome-scale metabolic model of Veillonella seminalis. It holds 6 reactions and 9 genes.
The model file names no subsystems; reactions are grouped by the subsystem or pathway that their identifiers have in BiGG, VMH, KEGG or MetaCyc, so a group may be only a fragment of its pathway.
The model names genes by KEGG entries, such as med:MELS_0130. These are probably homologs, not this organism's own genes.

1. Undecaprenyl-diphosphate phosphohydrolase (rxn03901_c), EC 3.6.1.27
   Bactoprenyl diphosphate + H2O -> Phosphate + 2 H+ + Undecaprenylphosphate  (cytosol)
   Genes: med:MELS_0130 or csb:CLSA_c15250

2. Udpmurac(Oyl-L-Ala-D-Gamma-Glu-L-Lys-D-Ala-D-Ala):Undecaprenyl-Phosphate Phospho-N-Acetylmuramoyl-Pentapeptide-Transferase (rxn03903_c), EC 2.7.8.13
   Undecaprenylphosphate + UDPMurAc(oyl-L-Ala-D-gamma-Glu-L-Lys-D-Ala-D-Ala) <-> MurAc(oyl-L-Ala-D-gamma-Glu-L-Lys-D-Ala-D-Ala)-diphospho- undecaprenol + UMP  (cytosol)
   Genes: vat:B7L28_05505

3. Udp-N-Acetylmuramoyl-L-Alanyl-Gamma-D-Glutamyl-Meso-2,6-Diaminopimeloyl-D-Alanyl-D-Alanine:Undecaprenyl-Phosphate Phospho-N-Acetylmuramoyl-Pentapeptide-Transferase (rxn03904_c), EC 2.7.8.13
   UDP-N-acetylmuramoyl-L-alanyl-D-glutamyl-6-carboxy-L-lysyl-D-alanyl- D-alanine + Undecaprenylphosphate <-> UMP + Undecaprenyl-diphospho-N-acetylmuramoyl-L-alanyl-D-glutamyl-meso-2-6-diaminopimeloyl-D-alanyl-D-alanine  (cytosol)
   Genes: vat:B7L28_05505

4. Udp-N-Acetyl-D-Glucosamine:Undecaprenyl-Diphospho-N-Acetylmuramoyl-L-Alanyl-Gamma-D-Glutamyl-Meso-2,6-Diaminopimeloyl-D-Alanyl-D-Alanine 4-Beta-N-Acetylglucosaminlytransferase (rxn03408_c), EC 2.4.1.227
   Undecaprenyl-diphospho-N-acetylmuramoyl-L-alanyl-D-glutamyl-meso-2-6-diaminopimeloyl-D-alanyl-D-alanine + UDP-N-acetylglucosamine <-> Undecaprenyl-diphospho-N-acetylmuramoyl--N-acetylglucosamine-L-ala-D-glu-meso-2-6-diaminopimeloyl-D-ala-D-ala + UDP  (cytosol)
   Genes: vdn:NCTC11831_00780 or lxy:O159_16300

5. Udp-N-Acetyl-D-Glucosamine:N-Acetyl-Alpha-D-Muramyl(Oyl-L-Ala-Gamma-D-Glu-L-Lys-D-Ala-D-Ala)-Diphosphoundecaprenol 4-Beta-N-Acetylglucosaminlytransferase (rxn03933_c), EC 2.4.1.227
   MurAc(oyl-L-Ala-D-gamma-Glu-L-Lys-D-Ala-D-Ala)-diphospho- undecaprenol + UDP-N-acetylglucosamine <-> Undecaprenyl-diphospho-N-acetylmuramoyl-(N-acetylglucosamine)-L-alanyl-gamma-D-glutamyl-L-lysyl-D-alanyl-D-alanine + UDP  (cytosol)
   Genes: vdn:NCTC11831_00780 or lxy:O159_16300

6. Udp-N-Acetylmuramoyl-L-Alanyl-D-Glutamyl-L-Lysine:Alanyl-D-Alanine Ligase (Adp-Forming) (rxn03140_c), EC 6.3.2.10
   UDP-N-acetylmuramoyl-L-alanyl-D-glutamyl-L-lysine + ATP + Ala-Ala <-> UDP-N-acetylmuramoyl-L-alanyl-D-glutamyl-L-lysyl-D-alanyl-D-alanine + ADP + Phosphate + H+  (cytosol)
   Genes: vat:B7L28_05510 or net:Neut_0908 or halk:CUU95_12670 or hmo:HM1_1592

Genes: vdn:NCTC11831_00780, lxy:O159_16300, vat:B7L28_05505, med:MELS_0130, csb:CLSA_c15250, vat:B7L28_05510, net:Neut_0908, halk:CUU95_12670, hmo:HM1_1592